One subsystem of GCA_013304445.1 (dienerlab/2026_strain_course), a genome-scale metabolic model of an organism or community that the file does not name: 3 reactions and 1 gene.

1. Urea:carbon-dioxide ligase (ADP-forming), EC 6.3.4.6
   ATP + Urea + H2CO3 → Phosphate + H+ + ADP + Allophanate  (cytosol)
   Genes: JAAITA010000001_1_298

2. carbamate hydro-lyase, EC 3.5.1.110, 4.2.1.104
   2 H+ + Carbamate ⇌ CO2 + NH3  (cytosol)

3. Urea carboxylase, EC 6.3.4.6
   H2O + CO2 + ATP + Urea → Phosphate + 2 H+ + ADP + Allophanate  (cytosol)
   Genes: JAAITA010000001_1_298

Subsystem: urea degradation I